peptidoglycan recycling I in an organism or community that the file does not name
Subsystem of filtered-Reactions.tbl (DriesClose/Validation-PaRMMoSaHN), a genome-scale metabolic model of an organism or community that the file does not name. It holds 10 reactions and 7 genes.

- D-Glucosamine1-phosphate <=> D-Glucosamine phosphate in the cytosol. D-Glucosamine 1-phosphate 1,6-phosphomutase (EC 5.4.2.10), encoded by KDHFCO_02345. KEGG R02060; MetaNetX MNXR102526.
- H2O + N-Acetyl-D-galactosamine 6-phosphate <=> Acetate + D-Galactosamine 6-phosphate in the cytosol. N-Acetyl-D-galactosamine 6-phosphate amidohydrolase (EC 3.5.1.25, 3.5.1.80), encoded by KDHFCO_05855. KEGG R05168; MetaNetX MNXR109369.
- Acetyl-CoA + D-Glucosamine1-phosphate => H+ + CoA + N-Acetyl-D-glucosamine1-phosphate in the cytosol. Acetyl-CoA:D-glucosamine-1-phosphate N-acetyltransferase (EC 2.3.1.157), encoded by KDHFCO_10725.
- UTP + N-Acetyl-D-glucosamine1-phosphate <=> PPi + UDP-N-acetylglucosamine in the cytosol. UTP:N-acetyl-alpha-D-glucosamine-1-phosphate uridylyltransferase (EC 2.7.7.23), encoded by KDHFCO_10725.
- Phosphoenolpyruvate + UDP-N-acetylglucosamine => Phosphate + UDP-N-acetylglucosamine enolpyruvate in the cytosol. Phosphoenolpyruvate:UDP-N-acetyl-D-glucosamine 1-carboxyvinyl-transferase (EC 2.5.1.7), encoded by KDHFCO_01735 or KDHFCO_02685. KEGG R00660; MetaNetX MNXR105032.
- H+ + NADH + UDP-N-acetylglucosamine enolpyruvate => NAD + UDP-MurNAc in the cytosol. UDP-N-acetylmuramate:NADP+ oxidoreductase (EC 1.3.1.98, 1.1.1.158), encoded by KDHFCO_06970. MetaNetX MNXR108012.
- H+ + NADPH + UDP-N-acetylglucosamine enolpyruvate => NADP + UDP-MurNAc in the cytosol. UDP-N-acetylmuramate:NADP+ oxidoreductase (EC 1.3.1.98, 1.1.1.158), encoded by KDHFCO_06970. MetaNetX MNXR105041.
- H2O + MurNAc 6-phosphate => H+ + D-Lactate + N-Acetyl-D-glucosamine 6-phosphate in the cytosol. N-acetylmuramate 6-phosphate hydro-lyase (N-acetyl-D-glucosamine 6-phosphate forming) (EC 4.2.1.126), encoded by KDHFCO_07450. KEGG R08555; MetaNetX MNXR95273.
- H2O + N-Acetyl-D-glucosamine 6-phosphate => Acetate + D-Glucosamine phosphate in the cytosol. N-Acetyl-D-glucosamine-6-phosphate amidohydrolase (EC 3.5.1.25, 3.5.1.80), encoded by KDHFCO_05855. KEGG R02059; MetaNetX MNXR95528.
- H2O + 2-acetamido-3-O-[(1R)-1-carboxylatoethyl]-2-deoxy-6-O-phosphonato-beta-D-glucopyranose => D-Lactate + N-Acetyl-D-glucosamine 6-phosphate in the cytosol. N-acetylmuramate 6-phosphate hydro-lyase (N-acetyl-D-glucosamine 6-phosphate forming) (EC 4.2.1.126), encoded by KDHFCO_07450.